One subsystem of Lactobacillus rhamnosus E800 (Tjmoutinho/Lactobacillus), a genome-scale metabolic model of Lacticaseibacillus rhamnosus: 10 reactions and 9 genes.
The model file names no subsystems; reactions are grouped by the subsystem or pathway that their identifiers have in BiGG, VMH, KEGG or MetaCyc, so a group may be only a fragment of its pathway.

1. N-Ribosylnicotinamide:orthophosphate ribosyltransferase, EC 2.4.2.1
   Phosphate + N-Ribosylnicotinamide ⇌ H+ + Nicotinamide + Ribose 1-phosphate  (cytosol)
   Genes: 1457191_._3_._peg_._2649

2. Nicotinamide amidohydrolase, EC 3.5.1.19, 3.5.1.4
   H2O + Nicotinamide → NH3 + Niacin  (cytosol)
   Genes: 1457191_._3_._peg_._1249

3. Nicotinate D-ribonucleoside:orthophosphate ribosyltransferase, EC 2.4.2.1
   Phosphate + Nicotinate D-ribonucleoside ⇌ H+ + Niacin + Ribose 1-phosphate  (cytosol)
   Genes: 1457191_._3_._peg_._2649

4. Nicotinate D-ribonucleotide:diphosphate phosphoribosyltransferase, EC 2.4.2.11
   PPi + Nicotinate ribonucleotide ⇌ PRPP + Niacin  (cytosol)
   Genes: 1457191_._3_._peg_._1248 or 1457191_._3_._peg_._801

5. Nicotinate-nucleotide:pyrophosphate phosphoribosyltransferase (carboxylating), EC 2.4.2.19
   H+ + PRPP + Quinolinate → CO2 + PPi + Nicotinate ribonucleotide  (cytosol)
   Genes: 1457191_._3_._peg_._2156

6. ATP:nicotinamide-nucleotide adenylyltransferase, EC 2.7.7.1, 2.7.7.18
   ATP + Nicotinate ribonucleotide ⇌ PPi + Deamido-NAD  (cytosol)
   Genes: 1457191_._3_._peg_._542 or 1457191_._3_._peg_._542

7. deamido-NAD+:ammonia ligase (AMP-forming), EC 6.3.1.5, 6.3.5.1
   ATP + NH3 + Deamido-NAD → NAD + PPi + AMP + 2 H+  (cytosol)
   Genes: 1457191_._3_._peg_._799

8. ATP:N-ribosylnicotinamide 5'-phosphotransferase, EC 2.7.1.22
   ATP + N-Ribosylnicotinamide ⇌ ADP + H+ + Nicotinamide ribonucleotide  (cytosol)
   Genes: 1457191_._3_._peg_._671

9. ATP:nicotinamide-nucleotide adenylyltransferase, EC 2.7.7.1, 2.7.7.18
   ATP + Nicotinamide ribonucleotide ⇌ NAD + PPi  (cytosol)
   Genes: 1457191_._3_._peg_._542

10. ATP:NAD+ 2'-phosphotransferase, EC 2.7.1.23
   ATP + NAD ⇌ NADP + ADP + H+  (cytosol)
   Genes: 1457191_._3_._peg_._386

Subsystem: Nicotinate and nicotinamide metabolism